# Lipopolysaccharide Biosynthesis (SMP0407876)

Organism: Veillonella atypica ACS-049-V-Sch6
Category: Metabolite Pathway / Metabolic
Propagated by homology from SMP0000851

## Summary
E. coli lipid A is synthesized on the cytoplasmic surface of the inner membrane. Starting with either the fructose 6-phosphate produced by glycolysis and pyruvate dehydrogenase or obtained from the interaction with D-fructose interacting with a mannose PTS permease. Fructose 6-phosphate interacts with L-glutamine through a D-fructose-6-phosphate aminotransferase resulting into a L-glutamic acid and a glucosamine 6-phosphate. The latter compound is isomerized through a phosphoglucosamine mutase resulting a glucosamine 1-phosphate. This compound is acetylated, interacting with acetyl-CoA through a bifunctional protein glmU resulting in a Coenzyme A, hydrogen ion and N-acetyl-glucosamine 1-phosphate. The latter interacts with UTP and hydrogen ion through the bifunctional protein glmU resulting in a pyrophosphate and a UDP-N-acetylglucosamine. UDP-N-acetylglucosamine iinteracts with (3R)-3-hydroxymyristoyl-[acp] through an UDP-N-acetylglucosamine acyltransferase resulting in a holo-[acp] and a UDP-3-O[(3R)-3-hydroxymyristoyl]-N-acetyl-alpha-D-glucosamine. The latter continues and reacts with water through UDP-3-O-acyl-N-acetylglucosamine deacetylase resulting in an acetic acid and UDP-3-O-(3-hydroxymyristoyl)-α-D-glucosamine. The latter compound interacts with (3R)-3-hydroxymyristoyl-[acp] through UDP-3-O-(R-3-hydroxymyristoyl)-glucosamine N-acyltransferase releasing a hydrogen ion, a holo-acp and UDP-2-N,3-O-bis[(3R)-3-hydroxytetradecanoyl]-α-D-glucosamine. The latter compound is hydrolase by interacting with water and a UDP-2,3-diacylglucosamine hydrolase resulting in UMP, hydrogen ion and 2,3-bis[(3R)-3-hydroxymyristoyl]-α-D-glucosaminyl 1-phosphate. The latter interacts with a UDP-2-N,3-O-bis[(3R)-3-hydroxytetradecanoyl]-α-D-glucosamine through a lipid A disaccharide synthase resulting in a release of UDP, hydrogen ion and a lipid A disaccharide. The lipid A disaccharide is phosphorylated by an ATP mediated tetraacyldisaccharide 4'-kinase resulting in the release of hydrogen ion and lipid IVA. A D-ribulose 5-phosphate is isomerized with D-arabinose 5-phosphate isomerase 2 resulting in a D-arabinose 5-phosphate. D-arabinose 5-phosphate interacts with water and phosphoenolpyruvic acid through a 3-deoxy-D-manno-octulosonate 8-phosphate synthase resulting in the release of phosphate and 3-deoxy-D-manno-octulosonate 8-phosphate. This compound interacts with water through a 3-deoxy-D-manno-octulosonate 8-phosphate phosphatase thus releasing a phosphate and a 3-deoxy-D-manno-octulosonate. The latter compound interacts with CTP through a 3-deoxy-D-manno-octulosonate cytidylyltransferase resulting in a pyrophosphate and CMP-3-deoxy-α-D-manno-octulosonate. CMP-3-deoxy-α-D-manno-octulosonate and lipid IVA interact with each other through a KDO transferase resulting in CMP, hydrogen ion and alpha-Kdo-(2-->6)-lipid IVA. The latter compound reacts with CMP-3-deoxy-α-D-manno-octulosonate through a KDO transferase resulting in a CMP, hydrogen ion, and a a-Kdo-(2->4)-a-Kdo-(2->6)-lipid IVA. The latter compound can either react with a palmitoleoyl-acp through a palmitoleoyl acyltransferase resulting in the release of a holo-acyl carriere protein and a Kdo2-palmitoleoyl-lipid IVa which in turn reacts with a myristoyl-acp through a myristoyl-acp dependent acyltransferase resulting in a release of a holo-acp and a Kdo2-lipid A, cold adapted, or it can interact with a dodecanoyl-[acp] lauroyl acyltransferase resulting in a holo-[acp] and a (KDO)2-(lauroyl)-lipid IVA. The latter compound reacts with a myristoyl-[acp] through a myristoyl-acyl carrier protein (ACP)-dependent acyltransferase resulting in a holo-[acp], (KDO)2-lipid A. The latter compound reacts with ADP-L-glycero-beta-D-manno-heptose through ADP-heptose:LPS heptosyltransferase I resulting hydrogen ion, ADP, heptosyl-KDO2-lipid A. The latter compound interacts with ADP-L-glycero-beta-D-manno-heptose through ADP-heptose:LPS heptosyltransferase II resulting in ADP, hydrogen ion and (heptosyl)2-Kdo2-lipid A. The latter compound UDP-glucose interacts with (heptosyl)2-Kdo2-lipid A resulting in UDP, hydrogen ion and glucosyl-(heptosyl)2-Kdo2-lipid A. Glucosyl-(heptosyl)2-Kdo2-lipid A (Escherichia coli) is phosphorylated through an ATP-mediated lipopolysaccharide core heptose (I) kinase resulting in ADP, hydrogen ion and glucosyl-(heptosyl)2-Kdo2-lipid A-phosphate. The latter compound interacts with ADP-L-glycero-beta-D-manno-heptose through a lipopolysaccharide core heptosyl transferase III resulting in ADP, hydrogen ion, and glucosyl-(heptosyl)3-Kdo2-lipid A-phosphate. The latter compound is phosphorylated through an ATP-driven lipopolysaccharide core heptose (II) kinase resulting in ADP, hydrogen ion and glucosyl-(heptosyl)3-Kdo2-lipid A-bisphosphate. The latter compound interacts with UDP-alpha-D-galactose through a UDP-D-galactose:(glucosyl)lipopolysaccharide-1,6-D-galactosyltransferase resulting in a UDP, a hydrogen ion and a galactosyl-glucosyl-(heptosyl)3-Kdo2-lipid A-bisphosphate. The latter compound interacts with UDP-glucose through a (glucosyl)LPS α-1,3-glucosyltransferase resulting in a hydrogen ion, a UDP and galactosyl-(glucosyl)2-(heptosyl)3-Kdo2-lipid A-bisphosphate. This compound then interacts with UDP-glucose through a UDP-glucose:(glucosyl)LPS α-1,2-glucosyltransferase resulting in UDP, a hydrogen ion and galactosyl-(glucosyl)3-(heptosyl)3-Kdo2-lipid A-bisphosphate. This compound then interacts with ADP-L-glycero-beta-D-manno-heptose through a lipopolysaccharide core biosynthesis; heptosyl transferase IV; probably hexose transferase resulting in a Lipid A-core. A lipid A-core is then exported into the periplasmic space by a lipopolysaccharide ABC transporter. The lipid A-core is then flipped to the outer surface of the inner membrane by the ATP-binding cassette (ABC) transporter, MsbA. An additional integral membrane protein, YhjD, has recently been implicated in LPS export across the IM. The smallest LPS derivative that supports viability in E. coli is lipid IVA. However, it requires mutations in either MsbA or YhjD, to suppress the normally lethal consequence of an incomplete lipid A . Recent studies with deletion mutants implicate the periplasmic protein LptA, the cytosolic protein LptB, and the IM proteins LptC, LptF, and LptG in the subsequent transport of nascent LPS to the outer membrane (OM), where the LptD/LptE complex flips LPS to the outer surface.